blankName (saracardoso/Metabolic_Models): Transport reactions (part 1 of 22)
Organism: Homo sapiens
4034 reactions and 586 genes.

1. MAR07294
   glucosyl-(alpha-D-mannosyl)6-beta-D-mannosyl-diacetylchitobiosyl-L-asparagine (protein) [endoplasmic reticulum] -> glucosyl-(alpha-D-mannosyl)6-beta-D-mannosyl-diacetylchitobiosyl-L-asparagine (protein) [Golgi apparatus]
   MetaNetX MNXR99837

2. MAR07295
   (alpha-D-Glucosyl)3-(alpha-D-mannosyl)8-beta-D-mannosyl-diacetylchitobiosyl-L-asparagine (protein) [endoplasmic reticulum] -> (alpha-D-Glucosyl)3-(alpha-D-mannosyl)8-beta-D-mannosyl-diacetylchitobiosyl-L-asparagine (protein) [Golgi apparatus]
   MetaNetX MNXR99853 Closed in the default model.

3. MAR07296
   (alpha-D-Glucosyl)2-(alpha-D-mannosyl)8-beta-D-mannosyl-diacetylchitobiosyl-L-asparagine (protein) [endoplasmic reticulum] -> (alpha-D-Glucosyl)2-(alpha-D-mannosyl)8-beta-D-mannosyl-diacetylchitobiosyl-L-asparagine (protein) [Golgi apparatus]
   MetaNetX MNXR99851 Closed in the default model.

4. MAR07297
   (alpha-D-Glucosyl)-(alpha-D-mannosyl)8-beta-D-mannosyl-diacetylchitobiosyl-L-asparagine (protein) [endoplasmic reticulum] -> (alpha-D-Glucosyl)-(alpha-D-mannosyl)8-beta-D-mannosyl-diacetylchitobiosyl-L-asparagine (protein) [Golgi apparatus]
   MetaNetX MNXR99840 Closed in the default model.

5. MAR07298
   glucosyl-(alpha-D-mannosyl)7-beta-D-mannosyl-diacetylchitobiosyl-L-asparagine, isoform B (protein) [endoplasmic reticulum] -> glucosyl-(alpha-D-mannosyl)7-beta-D-mannosyl-diacetylchitobiosyl-L-asparagine, isoform B (protein) [Golgi apparatus]
   MetaNetX MNXR99838

6. MAR07299
   glucosyl-(alpha-D-mannosyl)7-beta-D-mannosyl-diacetylchitobiosyl-L-asparagine, isoform C (protein) [endoplasmic reticulum] -> glucosyl-(alpha-D-mannosyl)7-beta-D-mannosyl-diacetylchitobiosyl-L-asparagine, isoform C (protein) [Golgi apparatus]
   MetaNetX MNXR99839 Closed in the default model.

7. MAR07300
   (alpha-D-mannosyl)7-beta-D-mannosyl-diacetylchitobiosyl-L-asparagine, isoform B (protein) [endoplasmic reticulum] -> (alpha-D-mannosyl)7-beta-D-mannosyl-diacetylchitobiosyl-L-asparagine, isoform B (protein) [Golgi apparatus]
   MetaNetX MNXR101323

8. MAR02514
   (4Z,7Z,10Z,13Z,16Z,19Z)-docosahexaenoyl-CoA [cytosol] <-> (4Z,7Z,10Z,13Z,16Z,19Z)-docosahexaenoyl-CoA [peroxisome]

9. MAR02412
   (4Z,7Z,10Z,13Z,16Z)-docosapentaenoyl-CoA [cytosol] <-> (4Z,7Z,10Z,13Z,16Z)-docosapentaenoyl-CoA [peroxisome]

10. MAR03106
   acetyl-CoA [cytosol] <-> acetyl-CoA [peroxisome]

11. MAR03481
   phytanoyl-CoA [cytosol] <-> phytanoyl-CoA [peroxisome]
   Genes: SCP2

12. MAR03517
   4(R),8-dimethyl-nonanoyl-CoA [cytosol] <-> 4(R),8-dimethyl-nonanoyl-CoA [peroxisome]

13. MAR01619, EC 6.2.1.7
   3alpha,7alpha,12alpha-trihydroxy-5beta-cholestanate [cytosol] <-> 3alpha,7alpha,12alpha-trihydroxy-5beta-cholestanate [endoplasmic reticulum]
   Genes: SLC27A5 or SLC27A2
   Evidence: PMID 12543708
   MetaNetX MNXR104803

14. MAR01620, EC 6.2.1.7
   3alpha,7alpha,12alpha-trihydroxy-5beta-cholestanate [cytosol] <-> 3alpha,7alpha,12alpha-trihydroxy-5beta-cholestanate [mitochondria]
   Genes: SLC27A5 or SLC27A2
   Evidence: PMID 12543708
   KEGG R04507; MetaNetX MNXR105206, MNXR108935

15. Lipid, Flip-Flop Intracellular Transport, EC 2.3.1.21
   3alpha,7alpha,12alpha-trihydroxy-5beta-cholestanate [mitochondria] -> 3alpha,7alpha,12alpha-trihydroxy-5beta-cholestanate [peroxisome]
   Evidence: PMID 12840657
   MetaNetX MNXR104803 Closed in the default model.

16. MAR01622
   3alpha,7alpha,12alpha-trihydroxy-5beta-cholestanate [cytosol] + ATP [cytosol] + H2O [cytosol] -> 3alpha,7alpha,12alpha-trihydroxy-5beta-cholestanate [peroxisome] + ADP [cytosol] + H+ [cytosol] + Pi [cytosol]
   Genes: ABCD3
   Evidence: PMID 17173541
   MetaNetX MNXR106326

17. MAR01623
   3alpha,7alpha,12alpha-trihydroxy-5beta-cholestanate [cytosol] -> 3alpha,7alpha,12alpha-trihydroxy-5beta-cholestanate [peroxisome] Closed in the default model.

18. MAR01629, EC 1.14.13.95
   25(R)THCA-CoA [cytosol] <-> 25(R)THCA-CoA [peroxisome]
   Genes: CYP8B1
   Evidence: PMID 12543708
   MetaNetX MNXR125295

19. MAR01630, EC 1.14.13.95
   25(R)THCA-CoA [cytosol] <-> 25(R)THCA-CoA [mitochondria]
   Genes: CYP8B1
   Evidence: PMID 12543708
   MetaNetX MNXR125295

20. MAR01631, EC 1.14.13.95
   25(R)THCA-CoA [cytosol] <-> 25(R)THCA-CoA [endoplasmic reticulum]
   Genes: CYP8B1
   Evidence: PMID 12543708
   MetaNetX MNXR125295

21. Postulated Transport Reaction
   25(R)THCA-CoA [endoplasmic reticulum] + ATP [endoplasmic reticulum] + H2O [endoplasmic reticulum] -> 25(R)THCA-CoA [peroxisome] + ADP [endoplasmic reticulum] + H+ [endoplasmic reticulum] + Pi [endoplasmic reticulum]
   Evidence: PMID 12543708, 17034878
   MetaNetX MNXR105424 Closed in the default model.

22. MAR01665, EC 6.2.1.7
   cholate [peroxisome] -> cholate [cytosol]
   Genes: SLC27A5 or SLC27A2
   Evidence: PMID 12543708
   MetaNetX MNXR125298

23. MAR01850
   cholate [cytosol] -> cholate [endoplasmic reticulum]
   Evidence: PMID 15975683
   MetaNetX MNXR105409 Closed in the default model.

24. MAR08658
   ATP [cytosol] + cholate [cytosol] + H2O [cytosol] -> ADP [cytosol] + cholate [extracellular] + H+ [cytosol] + Pi [cytosol]
   Genes: ABCB11 or ABCC3
   Rhea 50049, 50048; MetaNetX MNXR96698 Closed in the default model.

25. MAR08659
   cholate [extracellular] + HCO3- [cytosol] -> cholate [cytosol] + HCO3- [extracellular]
   Genes: SLCO1A2 or SLCO1B3 or SLCO1B1
   MetaNetX MNXR96695 Closed in the default model.

26. MAR06060
   GSH [cytosol] + HCO3- [cytosol] + lithocholate [extracellular] <-> GSH [extracellular] + HCO3- [extracellular] + lithocholate [cytosol]
   Genes: SLCO1A2 and SLCO1B3
   Evidence: PMID 11076394, 11076396, 14579113
   MetaNetX MNXR106040

27. MAR06061
   GSH [cytosol] + HCO3- [cytosol] + taurolithocholate [extracellular] <-> GSH [extracellular] + HCO3- [extracellular] + taurolithocholate [cytosol]
   Genes: SLCO1A2 and SLCO1B3
   Evidence: PMID 11076394, 11076396, 14579113
   MetaNetX MNXR106041

28. MAR06095
   bilirubin [extracellular] + GSH [cytosol] + HCO3- [cytosol] <-> bilirubin [cytosol] + GSH [extracellular] + HCO3- [extracellular]
   Genes: SLCO1A2 and SLCO1B3
   Evidence: PMID 11076394, 11076396, 14579113
   MetaNetX MNXR106090

29. MAR04765
   bilirubin [cytosol] <-> bilirubin [endoplasmic reticulum]
   Evidence: PMID 12883891, 12856180, 11023036, 1554704, 18021224, 4553030, 793184, 8725559, 8781017, 12739169
   MetaNetX MNXR96262

30. MAR05004
   bilirubin [cytosol] + Na+ [cytosol] -> bilirubin [endoplasmic reticulum] + Na+ [endoplasmic reticulum]
   Genes: CP
   Evidence: PMID 11023036, 1554704, 18021224, 4553030, 8725559
   MetaNetX MNXR105407 Closed in the default model.

31. MAR06097
   GSH [cytosol] + HCO3- [cytosol] + thyroxine [extracellular] <-> GSH [extracellular] + HCO3- [extracellular] + thyroxine [cytosol]
   Genes: SLCO1A2 and SLCO1B3
   Evidence: PMID 11076394, 11076396, 14579113
   MetaNetX MNXR106091

32. MAR06215
   GSH [cytosol] + HCO3- [cytosol] + serotonin [extracellular] <-> GSH [extracellular] + HCO3- [extracellular] + serotonin [cytosol]
   Genes: SLCO1A2 and SLCO1B3
   Evidence: PMID 14579113
   MetaNetX MNXR106207

33. MAR06220
   20-hydroxy-arachidonate [cytosol] + GSH [extracellular] + HCO3- [extracellular] -> 20-hydroxy-arachidonate [extracellular] + GSH [cytosol] + HCO3- [cytosol]
   Genes: SLCO2A1
   Evidence: PMID 11076394, 11076396, 14579113
   MetaNetX MNXR106212 Closed in the default model.

34. MAR08771
   ATP [cytosol] + GSH [cytosol] + H2O [cytosol] -> ADP [cytosol] + GSH [mitochondria] + H+ [cytosol] + Pi [cytosol]
   Rhea 29792, 29791; MetaNetX MNXR100447 Closed in the default model.

35. MAR06391
   AKG [cytosol] + GSH [mitochondria] <-> AKG [mitochondria] + GSH [cytosol]
   Genes: SLC25A11
   Evidence: PMID 15845418
   MetaNetX MNXR106328

36. MAR08022
   AKG [cytosol] + L-2-aminoadipate [mitochondria] <-> AKG [mitochondria] + L-2-aminoadipate [cytosol]
   Genes: SLC25A21
   MetaNetX MNXR94780

37. MAR04237
   2-oxoadipate [cytosol] + AKG [mitochondria] -> 2-oxoadipate [mitochondria] + AKG [cytosol]
   Genes: SLC25A21
   Evidence: PMID 14598172
   MetaNetX MNXR94819 Closed in the default model.

38. MAR06014
   AKG [cytosol] + pyruvate [extracellular] -> AKG [extracellular] + pyruvate [cytosol]
   Genes: SLC16A8 or SLC16A6 or SLC16A7 or SLC16A3 or SLC16A1 or SLC16A4 or SLC16A5
   Evidence: PMID 12739169
   MetaNetX MNXR105995 Closed in the default model.

39. MAR04933
   AKG [extracellular] + Na+ [extracellular] -> AKG [cytosol] + Na+ [cytosol]
   Genes: SLC25A19
   Evidence: PMID 11287335, 11327718
   MetaNetX MNXR95660

40. MAR06022
   acetate [extracellular] + AKG [cytosol] -> acetate [cytosol] + AKG [extracellular]
   Genes: SLC16A8 or SLC16A6 or SLC16A7 or SLC16A3 or SLC16A1 or SLC16A4 or SLC16A5
   Evidence: PMID 12739169
   MetaNetX MNXR106003 Closed in the default model.

41. MAR06001
   acetate [cytosol] + acetoacetate [extracellular] -> acetate [extracellular] + acetoacetate [cytosol]
   Genes: SLC16A8 or SLC16A6 or SLC16A7 or SLC16A3 or SLC16A1 or SLC16A4 or SLC16A5
   Evidence: PMID 12739169
   MetaNetX MNXR105982 Closed in the default model.

42. MAR04934
   acetate [extracellular] + Na+ [extracellular] -> acetate [cytosol] + Na+ [cytosol]
   Evidence: PMID 12107270, 12739169, 12829793, 17245649, 18375207, 8476015, 8557697, 9786900
   MetaNetX MNXR95430 Closed in the default model.

43. MAR06015
   acetate [cytosol] + pyruvate [extracellular] <-> acetate [extracellular] + pyruvate [cytosol]
   Genes: SLC16A8 or SLC16A6 or SLC16A7 or SLC16A3 or SLC16A1 or SLC16A4 or SLC16A5
   Evidence: PMID 12739169
   MetaNetX MNXR105996

44. MAR04935
   acetate [extracellular] + H+ [extracellular] -> acetate [cytosol] + H+ [cytosol]
   Genes: SLC16A8 or SLC16A6 or SLC16A7 or SLC16A3 or SLC16A1 or SLC16A4 or SLC16A5
   Evidence: PMID 12107270, 12739169, 12829793, 17173541, 17245649, 18305372, 18375207, 8476015, 8557697, 9651205, 9786900
   MetaNetX MNXR95429 Closed in the default model.

45. MAR06031
   acetate [cytosol] + formate [extracellular] -> acetate [extracellular] + formate [cytosol]
   Genes: SLC16A8 or SLC16A6 or SLC16A7 or SLC16A3 or SLC16A1 or SLC16A4 or SLC16A5
   Evidence: PMID 12739169
   MetaNetX MNXR106012 Closed in the default model.

46. MAR06008
   2-hydroxybutyrate [cytosol] + acetate [extracellular] -> 2-hydroxybutyrate [extracellular] + acetate [cytosol]
   Genes: SLC16A8 or SLC16A6 or SLC16A7 or SLC16A3 or SLC16A1 or SLC16A4 or SLC16A5
   Evidence: PMID 12739169
   MetaNetX MNXR105989 Closed in the default model.

47. MAR06013
   2-hydroxybutyrate [cytosol] + retinoate [extracellular] <-> 2-hydroxybutyrate [extracellular] + retinoate [cytosol]
   Genes: SLC16A8 or SLC16A6 or SLC16A7 or SLC16A3 or SLC16A1 or SLC16A4 or SLC16A5
   Evidence: PMID 12739169
   MetaNetX MNXR105994

48. MAR06054
   (R)-3-hydroxybutanoate [cytosol] + 2-hydroxybutyrate [extracellular] -> (R)-3-hydroxybutanoate [extracellular] + 2-hydroxybutyrate [cytosol]
   Genes: SLC16A8 or SLC16A6 or SLC16A7 or SLC16A3 or SLC16A1 or SLC16A4 or SLC16A5
   Evidence: PMID 12739169
   MetaNetX MNXR106035 Closed in the default model.

49. MAR05018
   (R)-3-hydroxybutanoate [extracellular] + H+ [extracellular] -> (R)-3-hydroxybutanoate [cytosol] + H+ [cytosol]
   Genes: SLC16A8 or SLC16A6 or SLC16A7 or SLC16A3 or SLC16A1 or SLC16A4 or SLC16A5
   Evidence: PMID 12739169, 18305372
   MetaNetX MNXR96249 Closed in the default model.

50. MAR06021
   (R)-3-hydroxybutanoate [cytosol] + pyruvate [extracellular] -> (R)-3-hydroxybutanoate [extracellular] + pyruvate [cytosol]
   Genes: SLC16A8 or SLC16A6 or SLC16A7 or SLC16A3 or SLC16A1 or SLC16A4 or SLC16A5
   Evidence: PMID 12739169
   MetaNetX MNXR106002 Closed in the default model.

51. MAR06047
   (R)-3-hydroxybutanoate [cytosol] + acetoacetate [extracellular] <-> (R)-3-hydroxybutanoate [extracellular] + acetoacetate [cytosol]
   Genes: SLC16A8 or SLC16A6 or SLC16A7 or SLC16A3 or SLC16A1 or SLC16A4 or SLC16A5
   Evidence: PMID 12739169
   MetaNetX MNXR106028

52. MAR06000
   acetoacetate [cytosol] + pyruvate [extracellular] -> acetoacetate [extracellular] + pyruvate [cytosol]
   Genes: SLC16A8 or SLC16A6 or SLC16A7 or SLC16A3 or SLC16A1 or SLC16A4 or SLC16A5
   Evidence: PMID 12739169
   MetaNetX MNXR105475 Closed in the default model.

53. MAR04976
   acetoacetate [extracellular] + H+ [extracellular] -> acetoacetate [cytosol] + H+ [cytosol]
   Genes: SLC16A8 or SLC16A6 or SLC16A7 or SLC16A3 or SLC16A1 or SLC16A4 or SLC16A5
   Evidence: PMID 12107270, 12739169, 12829793, 17173541, 17245649, 18305372, 18375207, 8476015, 8557697, 9786900
   MetaNetX MNXR95207 Closed in the default model.

54. MAR06002
   acetoacetate [cytosol] + formate [extracellular] -> acetoacetate [extracellular] + formate [cytosol]
   Genes: SLC16A8 or SLC16A6 or SLC16A7 or SLC16A3 or SLC16A1 or SLC16A4 or SLC16A5
   Evidence: PMID 12739169
   MetaNetX MNXR105983 Closed in the default model.

55. MAR06004
   acetoacetate [extracellular] + L-lactate [cytosol] -> acetoacetate [cytosol] + L-lactate [extracellular]
   Genes: SLC16A8 or SLC16A6 or SLC16A7 or SLC16A3 or SLC16A1 or SLC16A4 or SLC16A5
   Evidence: PMID 12739169
   MetaNetX MNXR105985 Closed in the default model.

56. MAR06003
   acetoacetate [cytosol] + propanoate [extracellular] -> acetoacetate [extracellular] + propanoate [cytosol]
   Genes: SLC16A8 or SLC16A6 or SLC16A7 or SLC16A3 or SLC16A1 or SLC16A4 or SLC16A5
   Evidence: PMID 12739169
   MetaNetX MNXR105984 Closed in the default model.

57. MAR06006
   2-hydroxybutyrate [cytosol] + acetoacetate [extracellular] -> 2-hydroxybutyrate [extracellular] + acetoacetate [cytosol]
   Genes: SLC16A8 or SLC16A6 or SLC16A7 or SLC16A3 or SLC16A1 or SLC16A4 or SLC16A5
   Evidence: PMID 12739169
   MetaNetX MNXR105987 Closed in the default model.

58. MAR08075
   2-hydroxybutyrate [extracellular] + H+ [extracellular] -> 2-hydroxybutyrate [cytosol] + H+ [cytosol]
   Genes: SLC16A7 or SLC16A3 or SLC16A1
   MetaNetX MNXR94797

59. MAR06007
   2-hydroxybutyrate [cytosol] + pyruvate [extracellular] -> 2-hydroxybutyrate [extracellular] + pyruvate [cytosol]
   Genes: SLC16A8 or SLC16A6 or SLC16A7 or SLC16A3 or SLC16A1 or SLC16A4 or SLC16A5
   Evidence: PMID 12739169
   MetaNetX MNXR105988 Closed in the default model.

60. MAR06020
   pyruvate [cytosol] + retinoate [extracellular] -> pyruvate [extracellular] + retinoate [cytosol]
   Genes: SLC16A8 or SLC16A6 or SLC16A7 or SLC16A3 or SLC16A1 or SLC16A4 or SLC16A5
   Evidence: PMID 12739169
   MetaNetX MNXR106001 Closed in the default model.

61. MAR04928
   H+ [extracellular] + pyruvate [extracellular] -> H+ [cytosol] + pyruvate [cytosol]
   Genes: SLC16A8 or SLC16A6 or SLC16A7 or SLC16A3 or SLC16A1 or SLC16A4 or SLC16A5
   Evidence: PMID 12739169, 18305372
   Rhea 64721, 64720; MetaNetX MNXR103385 Closed in the default model.

62. MAR04926
   H+ [cytosol] + pyruvate [cytosol] -> H+ [mitochondria] + pyruvate [mitochondria]
   Genes: MPC1 or MPC2 or MPC1L
   Evidence: PMID 12739169, 18305372
   MetaNetX MNXR103385

63. MAR05426
   acetoacetate [cytosol] + pyruvate [mitochondria] -> acetoacetate [mitochondria] + pyruvate [cytosol]
   MetaNetX MNXR105475 Closed in the default model.

64. MAR04930
   H+ [cytosol] + pyruvate [cytosol] <-> H+ [peroxisome] + pyruvate [peroxisome]
   Genes: SLC16A8 or SLC16A6 or SLC16A7 or SLC16A3 or SLC16A1 or SLC16A4 or SLC16A5
   Evidence: PMID 12739169, 18305372
   Rhea 64723, 64720; MetaNetX MNXR103385

65. MAR06016
   formate [cytosol] + pyruvate [extracellular] -> formate [extracellular] + pyruvate [cytosol]
   Genes: SLC16A8 or SLC16A6 or SLC16A7 or SLC16A3 or SLC16A1 or SLC16A4 or SLC16A5
   Evidence: PMID 12739169
   MetaNetX MNXR105997 Closed in the default model.

66. MAR06009
   2-hydroxybutyrate [cytosol] + formate [extracellular] -> 2-hydroxybutyrate [extracellular] + formate [cytosol]
   Genes: SLC16A8 or SLC16A6 or SLC16A7 or SLC16A3 or SLC16A1 or SLC16A4 or SLC16A5
   Evidence: PMID 12739169
   MetaNetX MNXR105990 Closed in the default model.

67. MAR06037
   formate [cytosol] + propanoate [extracellular] -> formate [extracellular] + propanoate [cytosol]
   Genes: SLC16A8 or SLC16A6 or SLC16A7 or SLC16A3 or SLC16A1 or SLC16A4 or SLC16A5
   Evidence: PMID 12739169
   MetaNetX MNXR106018 Closed in the default model.

68. MAR06023
   AKG [cytosol] + formate [extracellular] -> AKG [extracellular] + formate [cytosol]
   Genes: SLC16A8 or SLC16A6 or SLC16A7 or SLC16A3 or SLC16A1 or SLC16A4 or SLC16A5
   Evidence: PMID 12739169
   MetaNetX MNXR106004 Closed in the default model.

69. MAR05992
   AKG [extracellular] + 3 Na+ [extracellular] -> AKG [cytosol] + 3 Na+ [cytosol]
   Genes: SLC13A3
   Evidence: PMID 12739168, 12915942
   MetaNetX MNXR95662 Closed in the default model.

70. MAR06024
   AKG [cytosol] + propanoate [extracellular] -> AKG [extracellular] + propanoate [cytosol]
   Genes: SLC16A8 or SLC16A6 or SLC16A7 or SLC16A3 or SLC16A1 or SLC16A4 or SLC16A5
   Evidence: PMID 12739169
   MetaNetX MNXR106005 Closed in the default model.

71. MAR06029
   (R)-3-hydroxybutanoate [cytosol] + AKG [extracellular] -> (R)-3-hydroxybutanoate [extracellular] + AKG [cytosol]
   Genes: SLC16A8 or SLC16A6 or SLC16A7 or SLC16A3 or SLC16A1 or SLC16A4 or SLC16A5
   Evidence: PMID 12739169
   MetaNetX MNXR106010 Closed in the default model.

72. MAR06025
   acetoacetate [extracellular] + AKG [cytosol] -> acetoacetate [cytosol] + AKG [extracellular]
   Genes: SLC16A8 or SLC16A6 or SLC16A7 or SLC16A3 or SLC16A1 or SLC16A4 or SLC16A5
   Evidence: PMID 12739169
   MetaNetX MNXR106006 Closed in the default model.

73. MAR06005
   acetoacetate [cytosol] + retinoate [extracellular] -> acetoacetate [extracellular] + retinoate [cytosol]
   Genes: SLC16A8 or SLC16A6 or SLC16A7 or SLC16A3 or SLC16A1 or SLC16A4 or SLC16A5
   Evidence: PMID 12739169
   MetaNetX MNXR105986 Closed in the default model.

74. MAR06035
   acetate [cytosol] + retinoate [extracellular] <-> acetate [extracellular] + retinoate [cytosol]
   Genes: SLC16A8 or SLC16A6 or SLC16A7 or SLC16A3 or SLC16A1 or SLC16A4 or SLC16A5
   Evidence: PMID 12739169
   MetaNetX MNXR106016

75. MAR06033
   acetate [extracellular] + L-lactate [cytosol] -> acetate [cytosol] + L-lactate [extracellular]
   Genes: SLC16A8 or SLC16A6 or SLC16A7 or SLC16A3 or SLC16A1 or SLC16A4 or SLC16A5
   Evidence: PMID 12739169
   MetaNetX MNXR106014 Closed in the default model.

76. MAR06032
   acetate [cytosol] + propanoate [extracellular] -> acetate [extracellular] + propanoate [cytosol]
   Genes: SLC16A8 or SLC16A6 or SLC16A7 or SLC16A3 or SLC16A1 or SLC16A4 or SLC16A5
   Evidence: PMID 12739169
   MetaNetX MNXR106013 Closed in the default model.

77. MAR06036
   (R)-3-hydroxybutanoate [cytosol] + acetate [extracellular] -> (R)-3-hydroxybutanoate [extracellular] + acetate [cytosol]
   Genes: SLC16A8 or SLC16A6 or SLC16A7 or SLC16A3 or SLC16A1 or SLC16A4 or SLC16A5
   Evidence: PMID 12739169
   MetaNetX MNXR106017 Closed in the default model.

78. MAR06034
   acetate [cytosol] + butyrate [extracellular] -> acetate [extracellular] + butyrate [cytosol]
   Genes: SLC16A8 or SLC16A6 or SLC16A7 or SLC16A3 or SLC16A1 or SLC16A4 or SLC16A5
   Evidence: PMID 12739169
   MetaNetX MNXR106015 Closed in the default model.

79. MAR06019
   butyrate [cytosol] + pyruvate [extracellular] -> butyrate [extracellular] + pyruvate [cytosol]
   Genes: SLC16A8 or SLC16A6 or SLC16A7 or SLC16A3 or SLC16A1 or SLC16A4 or SLC16A5
   Evidence: PMID 12739169
   MetaNetX MNXR106000 Closed in the default model.

80. MAR00155
   butyrate [extracellular] -> butyrate [cytosol]
   Genes: SLC27A6 or FABP3 or SLC27A1 or CD36 or SLC27A3 or FABP2 or FABP1 or FABP7 or FABP5 or SLC27A4 or FABP6 or FABP4 or FABP12 or FABP9 Closed in the default model.

81. MAR06039
   butyrate [cytosol] + formate [extracellular] -> butyrate [extracellular] + formate [cytosol]
   Genes: SLC16A8 or SLC16A6 or SLC16A7 or SLC16A3 or SLC16A1 or SLC16A4 or SLC16A5
   Evidence: PMID 12739169
   MetaNetX MNXR106020 Closed in the default model.

82. MAR06012
   2-hydroxybutyrate [cytosol] + butyrate [extracellular] -> 2-hydroxybutyrate [extracellular] + butyrate [cytosol]
   Genes: SLC16A8 or SLC16A6 or SLC16A7 or SLC16A3 or SLC16A1 or SLC16A4 or SLC16A5
   Evidence: PMID 12739169
   MetaNetX MNXR105993 Closed in the default model.

83. MAR06043
   butyrate [cytosol] + propanoate [extracellular] -> butyrate [extracellular] + propanoate [cytosol]
   Genes: SLC16A8 or SLC16A6 or SLC16A7 or SLC16A3 or SLC16A1 or SLC16A4 or SLC16A5
   Evidence: PMID 12739169
   MetaNetX MNXR106024 Closed in the default model.

84. MAR06027
   AKG [cytosol] + butyrate [extracellular] -> AKG [extracellular] + butyrate [cytosol]
   Genes: SLC16A8 or SLC16A6 or SLC16A7 or SLC16A3 or SLC16A1 or SLC16A4 or SLC16A5
   Evidence: PMID 12739169
   MetaNetX MNXR106008 Closed in the default model.

85. MAR06030
   2-hydroxybutyrate [cytosol] + AKG [extracellular] -> 2-hydroxybutyrate [extracellular] + AKG [cytosol]
   Genes: SLC16A8 or SLC16A6 or SLC16A7 or SLC16A3 or SLC16A1 or SLC16A4 or SLC16A5
   Evidence: PMID 12739169
   MetaNetX MNXR106011 Closed in the default model.

86. MAR06026
   AKG [cytosol] + L-lactate [extracellular] -> AKG [extracellular] + L-lactate [cytosol]
   Genes: SLC16A8 or SLC16A6 or SLC16A7 or SLC16A3 or SLC16A1 or SLC16A4 or SLC16A5
   Evidence: PMID 12739169
   MetaNetX MNXR106007 Closed in the default model.

87. Transport of 2-Oxoadipate by Alpha-Ketoglutarate Antiport, EC 3.1.1.4
   2-oxoadipate [cytosol] + AKG [extracellular] -> AKG [cytosol] + 2-oxoadipate [extracellular] Closed in the default model.

88. MAR06028
   AKG [cytosol] + retinoate [extracellular] -> AKG [extracellular] + retinoate [cytosol]
   Genes: SLC16A8 or SLC16A6 or SLC16A7 or SLC16A3 or SLC16A1 or SLC16A4 or SLC16A5
   Evidence: PMID 12739169
   MetaNetX MNXR106009 Closed in the default model.

89. Transport of Homovanillate by Oat3
   AKG [extracellular] + homovanillate [cytosol] <-> AKG [cytosol] + homovanillate [extracellular]
   Genes: SLC22A8
   Evidence: PMID 11967025, 12679720, 21865262

90. MAR09623
   AKG [cytosol] + dehydroepiandrosterone sulfate [extracellular] -> AKG [extracellular] + dehydroepiandrosterone sulfate [cytosol]
   Genes: SLC22A7 or SLC22A11 Closed in the default model.

91. Transport of 3-Hydroxy-Glutarate, Extracellular, Antiport
   AKG [extracellular] + 3-Hydroxy-Glutarate [cytosol] <-> AKG [cytosol] + 3-Hydroxy-Glutarate [extracellular]
   Genes: SLC22A8

92. MAR09624
   AKG [cytosol] + estrone 3-sulfate [extracellular] -> AKG [extracellular] + estrone 3-sulfate [cytosol]
   Genes: SLC22A7 or SLC22A11 Closed in the default model.

93. Transport of 2-Hydroxy-Glutarate, Extracellular, Antiport
   AKG [extracellular] + 2-Hydroxy-Glutarate [cytosol] -> AKG [cytosol] + 2-Hydroxy-Glutarate [extracellular]
   Genes: SLC22A8 Closed in the default model.

94. MAR04851
   AKG [cytosol] + succinate [mitochondria] <-> AKG [mitochondria] + succinate [cytosol]
   Genes: SLC25A10
   Evidence: PMID 14598172, 17173541, 18406340, 10585886, 4424886, 4441366, 5099217, 8329439
   MetaNetX MNXR105393

95. MAR04852
   AKG [cytosol] + malate [mitochondria] <-> AKG [mitochondria] + malate [cytosol]
   Genes: SLC25A11
   Evidence: PMID 14598172, 17173541, 18406340, 10585886, 4424886, 4441366, 5099217, 8329439
   MetaNetX MNXR95659

96. MAR06286
   AKG [mitochondria] + citrate [cytosol] + H+ [cytosol] -> AKG [cytosol] + citrate [mitochondria] + H+ [mitochondria]
   Genes: SLC25A1
   Evidence: PMID 14598172
   MetaNetX MNXR106262

97. MAR06330
   AKG [cytosol] + Pi [mitochondria] -> AKG [mitochondria] + Pi [cytosol]
   Genes: SLC25A10
   Evidence: PMID 14598172, 10585886, 4424886, 4441366, 5099217, 8329439
   MetaNetX MNXR106292

98. MAR06289
   AKG [mitochondria] + H+ [cytosol] + isocitrate [cytosol] -> AKG [cytosol] + H+ [mitochondria] + isocitrate [mitochondria]
   Genes: SLC25A1
   Evidence: PMID 14598172
   MetaNetX MNXR106265

99. MAR00713
   AKG [cytosol] + isocitrate [peroxisome] -> AKG [peroxisome] + isocitrate [cytosol]
   Genes: HIF1A
   Evidence: PMID 16919238, 14598172, 18406340, 8132483, 16919238, 17173541
   MetaNetX MNXR95658

100. MAR07797
   AKG [cytosol] <-> AKG [peroxisome]
   MetaNetX MNXR95663

101. MAR04972
   citrate [cytosol] + isocitrate [mitochondria] <-> citrate [mitochondria] + isocitrate [cytosol]
   Genes: SLC25A1
   Evidence: PMID 14598172
   MetaNetX MNXR96755

102. MAR04964
   citrate [mitochondria] + H+ [mitochondria] + malate [cytosol] -> citrate [cytosol] + H+ [cytosol] + malate [mitochondria]
   Genes: SLC25A1
   Evidence: PMID 14598172, 18406340, 8132483, 16919238, 17173541
   MetaNetX MNXR96753

103. MAR04971
   citrate [mitochondria] + PEP [cytosol] <-> citrate [cytosol] + PEP [mitochondria]
   Genes: SLC25A1
   Evidence: PMID 14598172
   MetaNetX MNXR96754

104. MAR06276
   cis-aconitate [cytosol] + citrate [mitochondria] <-> cis-aconitate [mitochondria] + citrate [cytosol]
   Genes: SLC25A1
   Evidence: PMID 14598172
   MetaNetX MNXR106253

105. MAR06277
   cis-aconitate [cytosol] + isocitrate [mitochondria] <-> cis-aconitate [mitochondria] + isocitrate [cytosol]
   Genes: SLC25A1
   Evidence: PMID 14598172
   MetaNetX MNXR106254

106. MAR06298
   cis-aconitate [mitochondria] + PEP [cytosol] <-> cis-aconitate [cytosol] + PEP [mitochondria]
   Genes: SLC25A1
   Evidence: PMID 14598172
   MetaNetX MNXR106274

107. MAR06293
   AKG [mitochondria] + cis-aconitate [cytosol] + H+ [cytosol] -> AKG [cytosol] + cis-aconitate [mitochondria] + H+ [mitochondria]
   Genes: SLC25A1
   Evidence: PMID 14598172
   MetaNetX MNXR106269

108. Mitochondrial Carrier (Mc) Tcdb:2.A.29.7.2
   AKG [cytosol] + isocitrate [mitochondria] <-> AKG [mitochondria] + isocitrate [cytosol]
   Genes: SLC25A1
   Evidence: PMID 14598172, 16919238, 17173541, 18406340, 8132483
   MetaNetX MNXR95658

109. Mitochondrial Carrier (Mc) Tcdb:2.A.29.7.2
   AKG [cytosol] + citrate [mitochondria] <-> AKG [mitochondria] + citrate [cytosol]
   Genes: SLC25A1
   Evidence: PMID 14598172, 16919238, 17173541, 18406340, 8132483
   MetaNetX MNXR95654

110. Mitochondrial Carrier (Mc) Tcdb:2.A.29.7.2
   AKG [cytosol] + cis-aconitate [mitochondria] <-> AKG [mitochondria] + cis-aconitate [cytosol]
   Genes: SLC25A1
   Evidence: PMID 14598172, 16919238, 17173541, 18406340, 8132483
   MetaNetX MNXR106258

111. MAR06294
   cis-aconitate [cytosol] + H+ [cytosol] + succinate [mitochondria] -> cis-aconitate [mitochondria] + H+ [mitochondria] + succinate [cytosol]
   Genes: SLC25A1
   Evidence: PMID 14598172
   MetaNetX MNXR106270

112. Mitochondrial Carrier (Mc) Tcdb:2.A.29.7.2
   cis-aconitate [mitochondria] + succinate [cytosol] <-> cis-aconitate [cytosol] + succinate [mitochondria]
   Genes: SLC25A1
   Evidence: PMID 14598172, 16919238, 17173541, 18406340, 8132483
   MetaNetX MNXR106259

113. MAR06295
   cis-aconitate [cytosol] + H+ [cytosol] + malate [mitochondria] -> cis-aconitate [mitochondria] + H+ [mitochondria] + malate [cytosol]
   Genes: SLC25A1
   Evidence: PMID 14598172
   MetaNetX MNXR106271

114. Mitochondrial Carrier (Mc) Tcdb:2.A.29.7.2
   cis-aconitate [mitochondria] + malate [cytosol] <-> cis-aconitate [cytosol] + malate [mitochondria]
   Genes: SLC25A1
   Evidence: PMID 14598172, 16919238, 17173541, 18406340, 8132483
   MetaNetX MNXR106260

115. MAR06296
   cis-aconitate [cytosol] + H+ [cytosol] + oxalate [mitochondria] -> cis-aconitate [mitochondria] + H+ [mitochondria] + oxalate [cytosol]
   Genes: SLC25A1
   Evidence: PMID 14598172
   MetaNetX MNXR106272

116. Mitochondrial Carrier (Mc) Tcdb:2.A.29.7.2
   cis-aconitate [mitochondria] + oxalate [cytosol] <-> cis-aconitate [cytosol] + oxalate [mitochondria]
   Genes: SLC25A1
   Evidence: PMID 14598172, 16919238, 17173541, 18406340, 8132483
   MetaNetX MNXR106261

117. Transport of Cis-Aconitate, Extracellular
   cis-aconitate [cytosol] + 3 Na+ [cytosol] -> 3 Na+ [extracellular] + cis-aconitate [extracellular] Closed in the default model.

118. MAR06288
   citrate [cytosol] + H+ [cytosol] + oxalate [mitochondria] -> citrate [mitochondria] + H+ [mitochondria] + oxalate [cytosol]
   Genes: SLC25A1
   Evidence: PMID 14598172
   MetaNetX MNXR106264

119. MAR04957
   citrate [mitochondria] -> citrate [cytosol] Closed in the default model.

120. MAR06287
   citrate [cytosol] + H+ [cytosol] + succinate [mitochondria] -> citrate [mitochondria] + H+ [mitochondria] + succinate [cytosol]
   Genes: SLC25A1
   Evidence: PMID 14598172
   MetaNetX MNXR106263

121. Citrate Transport, Mitochondrial, EC 4.2.1.56
   citrate [cytosol] + malate [mitochondria] <-> citrate [mitochondria] + malate [cytosol]
   Genes: SLC25A1
   Evidence: PMID 14598172
   MetaNetX MNXR96753

122. Mitochondrial Carrier (Mc) Tcdb:2.A.29.7.2
   citrate [cytosol] + succinate [mitochondria] <-> citrate [mitochondria] + succinate [cytosol]
   Genes: SLC25A1
   Evidence: PMID 14598172, 16919238, 17173541, 18406340, 8132483
   Rhea 28838, 28835; MetaNetX MNXR96752

123. Mitochondrial Carrier (Mc) Tcdb:2.A.29.7.2
   citrate [mitochondria] + oxalate [cytosol] <-> citrate [cytosol] + oxalate [mitochondria]
   Genes: SLC25A1
   Evidence: PMID 14598172, 16919238, 17173541, 18406340, 8132483
   MetaNetX MNXR106255

124. MAR06292
   H+ [cytosol] + isocitrate [cytosol] + oxalate [mitochondria] -> H+ [mitochondria] + isocitrate [mitochondria] + oxalate [cytosol]
   Genes: SLC25A1
   Evidence: PMID 14598172
   MetaNetX MNXR106268

125. MAR06297
   isocitrate [mitochondria] + PEP [cytosol] <-> isocitrate [cytosol] + PEP [mitochondria]
   Genes: SLC25A1
   Evidence: PMID 14598172
   MetaNetX MNXR106273

126. MAR06290
   H+ [cytosol] + isocitrate [cytosol] + succinate [mitochondria] -> H+ [mitochondria] + isocitrate [mitochondria] + succinate [cytosol]
   Genes: SLC25A1
   Evidence: PMID 14598172
   MetaNetX MNXR106266

127. Mitochondrial Carrier (Mc) Tcdb:2.A.29.7.2
   isocitrate [mitochondria] + malate [cytosol] <-> isocitrate [cytosol] + malate [mitochondria]
   Genes: SLC25A1
   Evidence: PMID 14598172, 16919238, 17173541, 18406340, 8132483
   MetaNetX MNXR101344

128. MAR06291
   H+ [cytosol] + isocitrate [cytosol] + malate [mitochondria] -> H+ [mitochondria] + isocitrate [mitochondria] + malate [cytosol]
   Genes: SLC25A1
   Evidence: PMID 14598172
   MetaNetX MNXR106267

129. Mitochondrial Carrier (Mc) Tcdb:2.A.29.7.2
   isocitrate [mitochondria] + succinate [cytosol] <-> isocitrate [cytosol] + succinate [mitochondria]
   Genes: SLC25A1
   Evidence: PMID 14598172, 16919238, 17173541, 18406340, 8132483
   MetaNetX MNXR106256

130. MAR06986
   isocitrate [cytosol] <-> isocitrate [peroxisome]

131. Mitochondrial Carrier (Mc) Tcdb:2.A.29.7.2
   isocitrate [mitochondria] + oxalate [cytosol] <-> isocitrate [cytosol] + oxalate [mitochondria]
   Genes: SLC25A1
   Evidence: PMID 14598172, 16919238, 17173541, 18406340, 8132483
   MetaNetX MNXR106257

132. Transport of Isocitrate
   isocitrate [extracellular] <-> isocitrate [cytosol]

133. MAR04854
   fumarate [cytosol] + succinate [mitochondria] <-> fumarate [mitochondria] + succinate [cytosol]
   Genes: SLC25A10
   Evidence: PMID 14598172, 17173541, 18406340, 10585886, 4424886, 4441366, 5099217, 8329439
   Rhea 29326, 29323; MetaNetX MNXR104633

134. MAR04855
   fumarate [cytosol] + malate [mitochondria] <-> fumarate [mitochondria] + malate [cytosol]
   Genes: SLC25A11
   Evidence: PMID 14598172, 17173541, 18406340, 10585886, 4424886, 4441366, 5099217, 8329439
   MetaNetX MNXR105394

135. MAR06521
   fumarate [cytosol] + thiosulfate [mitochondria] <-> fumarate [mitochondria] + thiosulfate [cytosol]
   Genes: SLC25A10
   MetaNetX MNXR99710

136. MAR08741
   fumarate [cytosol] + sulfite [mitochondria] <-> fumarate [mitochondria] + sulfite [cytosol]
   Genes: SLC25A10
   MetaNetX MNXR99716

137. MAR08742
   fumarate [cytosol] + sulfate [mitochondria] <-> fumarate [mitochondria] + sulfate [cytosol]
   Genes: SLC25A10
   MetaNetX MNXR99710

138. MAR01913
   2 ATP [cytosol] + 2 H2O [cytosol] + sulfate [cytosol] -> 2 ADP [cytosol] + 2 H+ [cytosol] + 2 Pi [cytosol] + sulfate [extracellular]
   Evidence: PMID 15297262
   MetaNetX MNXR105437 Closed in the default model.

139. MAR01914
   HCO3- [cytosol] + sulfate [extracellular] -> HCO3- [extracellular] + sulfate [cytosol]
   Genes: SLC26A3 or SLC26A8 or SLC26A1 or SLC26A7 or SLC26A2 or SLC26A9 or SLC26A11
   Evidence: PMID 12759755 Closed in the default model.

140. MAR06080
   glutathionyl-leukotriene C4 [cytosol] + HCO3- [cytosol] + tauroursodeoxycholate [extracellular] <-> glutathionyl-leukotriene C4 [extracellular] + HCO3- [extracellular] + tauroursodeoxycholate [cytosol]
   Genes: SLCO1A2 and SLCO1B3
   Evidence: PMID 11076394, 11076396, 14579113
   MetaNetX MNXR106075

141. MAR06086
   glutathionyl-leukotriene C4 [cytosol] + HCO3- [cytosol] + sulfoglycolithocholate [extracellular] <-> glutathionyl-leukotriene C4 [extracellular] + HCO3- [extracellular] + sulfoglycolithocholate [cytosol]
   Genes: SLCO1A2 and SLCO1B3
   Evidence: PMID 11076394, 11076396, 14579113
   MetaNetX MNXR106081

142. MAR06130
   estrone 3-sulfate [extracellular] + glutathionyl-leukotriene C4 [cytosol] + HCO3- [cytosol] <-> estrone 3-sulfate [cytosol] + glutathionyl-leukotriene C4 [extracellular] + HCO3- [extracellular]
   Genes: SLCO1B1
   Evidence: PMID 14579113, 11076396
   MetaNetX MNXR106121

143. MAR07944
   estrone 3-sulfate [cytosol] -> estrone 3-sulfate [endoplasmic reticulum] Closed in the default model.

144. Estrone-Sulphate Transport by ABCa11
   ATP [cytosol] + estrone 3-sulfate [cytosol] + H2O [cytosol] -> ADP [cytosol] + estrone 3-sulfate [extracellular] + H+ [cytosol] + Pi [cytosol]
   Genes: ABCC11
   Rhea 61349, 61348 Closed in the default model.

145. MAR06129
   estrone 3-sulfate [extracellular] + HCO3- [cytosol] -> estrone 3-sulfate [cytosol] + HCO3- [extracellular]
   Genes: SLCO1A2 or SLCO4A1 or SLCO1B3 or SLCO1B1 or SLCO2B1 or SLCO1C1 or SLCO3A1
   MetaNetX MNXR97961 Closed in the default model.

146. MAR06084
   glycoursodeoxycholate [extracellular] + HCO3- [cytosol] + S-glutathionyl-2-4-dinitrobenzene [cytosol] <-> glycoursodeoxycholate [cytosol] + HCO3- [extracellular] + S-glutathionyl-2-4-dinitrobenzene [extracellular]
   Genes: SLCO1A2 and SLCO1B3
   Evidence: PMID 11076394, 11076396, 14579113
   MetaNetX MNXR106079

147. MAR06142
   20-hydroxy-arachidonate [cytosol] + glutathionyl-leukotriene C4 [extracellular] + HCO3- [extracellular] -> 20-hydroxy-arachidonate [extracellular] + glutathionyl-leukotriene C4 [cytosol] + HCO3- [cytosol]
   Genes: SLCO1B1
   Evidence: PMID 14579113, 11076396
   MetaNetX MNXR106133 Closed in the default model.

148. MAR01898
   glutathionyl-leukotriene C4 [cytosol] + HCO3- [cytosol] + noradrenaline [extracellular] -> glutathionyl-leukotriene C4 [extracellular] + HCO3- [extracellular] + noradrenaline [cytosol]
   Genes: SLC7A9 or SLCO1A2 or SLCO1B3
   Evidence: PMID 14579113
   MetaNetX MNXR106300 Closed in the default model.

149. MAR06143
   20-hydroxy-arachidonate [cytosol] + HCO3- [extracellular] + S-glutathionyl-2-4-dinitrobenzene [extracellular] -> 20-hydroxy-arachidonate [extracellular] + HCO3- [cytosol] + S-glutathionyl-2-4-dinitrobenzene [cytosol]
   Genes: SLCO1B1
   Evidence: PMID 14579113, 11076396
   MetaNetX MNXR106134 Closed in the default model.

150. MAR01878
   HCO3- [cytosol] + taurocholate [extracellular] -> HCO3- [extracellular] + taurocholate [cytosol]
   Genes: SLCO1A2 or SLCO4A1 or SLCO1B3 or SLCO1B1
   MetaNetX MNXR104742 Closed in the default model.

151. MAR06144
   20-hydroxy-arachidonate [cytosol] + HCO3- [extracellular] + S-glutathionyl-ethacrynic acid [extracellular] -> 20-hydroxy-arachidonate [extracellular] + HCO3- [cytosol] + S-glutathionyl-ethacrynic acid [cytosol]
   Genes: SLCO1B1
   Evidence: PMID 14579113, 11076396
   MetaNetX MNXR106135 Closed in the default model.

152. MAR01899
   HCO3- [cytosol] + noradrenaline [extracellular] + S-glutathionyl-2-4-dinitrobenzene [cytosol] -> HCO3- [extracellular] + noradrenaline [cytosol] + S-glutathionyl-2-4-dinitrobenzene [extracellular]
   Genes: SLC7A9 or SLCO1A2 or SLCO1B3
   Evidence: PMID 14579113
   MetaNetX MNXR106301 Closed in the default model.

153. Bicarbonate Transport (HCl/ (Hcl/NaHCO3 Exchange)
   chloride [cytosol] + H+ [cytosol] + HCO3- [extracellular] + Na+ [extracellular] <-> chloride [extracellular] + H+ [extracellular] + HCO3- [cytosol] + Na+ [cytosol]
   Genes: SLC4A8 or SLC4A10
   Evidence: PMID 14722772
   MetaNetX MNXR101904

154. MAR04956
   2 chloride [extracellular] + K+ [extracellular] + Na+ [extracellular] -> 2 chloride [cytosol] + K+ [cytosol] + Na+ [cytosol]
   Genes: SLC12A2 or SLC12A1
   Evidence: PMID 12739168, 8640224
   MetaNetX MNXR101968

155. MAR05990
   chloride [cytosol] + K+ [cytosol] -> chloride [extracellular] + K+ [extracellular]
   Genes: SLC12A7 or SLC12A4 or SLC12A5 or SLC12A6
   Evidence: PMID 12739168, 8663127
   MetaNetX MNXR100930

156. MAR05454
   chloride [extracellular] + 2 Na+ [extracellular] + taurine [extracellular] -> chloride [cytosol] + 2 Na+ [cytosol] + taurine [cytosol]
   Genes: SLC6A6
   Evidence: PMID 12719981